Vibrio_cholerae_O1_biovar_eltor_str._N16961_SEED_model (yw595/SEED): Proline, 4-hydroxyproline uptake and utilization
Organism: Vibrio cholerae O1 biovar El Tor str. N16961
3 reactions and 1 gene.

reaction | equation | compartment | EC | gene rule | PMID
L-Glutamate 5-semialdehyde:NAD+ oxidoreductase | H2O + NAD + L-Glutamate5-semialdehyde <-> NADH + L-Glutamate + 2 H+ | cytosol | 1.5.1.12 | peg.3865 | -
Proline dehydrogenase | FAD + L-Proline <-> FADH2 + 1-Pyrroline-5-carboxylate | cytosol | 1.5.99.8 | peg.3865 | -
trans-4-Hydroxy-L-proline:NAD+ oxidoreductase | FAD + trans-4-Hydroxy-L-proline <-> FADH2 + 3-Hydroxy-L-1-pyrroline-5-carboxylate | cytosol | 1.5.1.12 | peg.3865 | -